Nicotinate and nicotinamide metabolism in Lactobacillus crispatus
Subsystem of Lactobacillus crispatus strain OAB24-B (Tjmoutinho/Lactobacillus), a genome-scale metabolic model of Lactobacillus crispatus. It holds 9 reactions and 10 genes.
The model file names no subsystems; reactions are grouped by the subsystem or pathway that their identifiers have in BiGG, VMH, KEGG or MetaCyc, so a group may be only a fragment of its pathway.

- ATP + NAD <-> NADP + ADP + H+ in the cytosol. ATP:NAD+ 2'-phosphotransferase (EC 2.7.1.23), encoded by 47770__SBML_DOT+SBML_DOT__peg_._720.
- H2O + Nicotinate ribonucleotide -> Phosphate + Nicotinate D-ribonucleoside in the cytosol. Nicotinate D-ribonucleotide phosphohydrolase (EC 3.1.3.5), encoded by 47770__SBML_DOT+SBML_DOT__peg_._1008 or 47770__SBML_DOT+SBML_DOT__peg_._1663 or 47770__SBML_DOT+SBML_DOT__peg_._1777.
- H2O + Nicotinamide ribonucleotide -> Phosphate + N-Ribosylnicotinamide in the cytosol. Nicotinamide ribonucleotide phosphohydrolase (EC 3.1.3.5), encoded by 47770__SBML_DOT+SBML_DOT__peg_._1008 or 47770__SBML_DOT+SBML_DOT__peg_._1663 or 47770__SBML_DOT+SBML_DOT__peg_._1777.
- ATP + N-Ribosylnicotinamide <-> ADP + H+ + Nicotinamide ribonucleotide in the cytosol. ATP:N-ribosylnicotinamide 5'-phosphotransferase (EC 2.7.1.22), encoded by 47770__SBML_DOT+SBML_DOT__peg_._1078 or 47770__SBML_DOT+SBML_DOT__peg_._186.
- ATP + Nicotinamide ribonucleotide <-> NAD + PPi in the cytosol. ATP:nicotinamide-nucleotide adenylyltransferase (EC 2.7.7.1, 2.7.7.18), encoded by 47770__SBML_DOT+SBML_DOT__peg_._1344.
- H+ + PRPP + Quinolinate -> CO2 + PPi + Nicotinate ribonucleotide in the cytosol. Nicotinate-nucleotide:pyrophosphate phosphoribosyltransferase (carboxylating) (EC 2.4.2.19), encoded by 47770__SBML_DOT+SBML_DOT__peg_._1172.
- ATP + Nicotinate ribonucleotide <-> PPi + Deamido-NAD in the cytosol. ATP:nicotinamide-nucleotide adenylyltransferase (EC 2.7.7.1, 2.7.7.18), encoded by 47770__SBML_DOT+SBML_DOT__peg_._1344 or 47770__SBML_DOT+SBML_DOT__peg_._1344.
- ATP + NH3 + Deamido-NAD -> NAD + PPi + AMP + 2 H+ in the cytosol. deamido-NAD+:ammonia ligase (AMP-forming) (EC 6.3.1.5, 6.3.5.1), encoded by 47770__SBML_DOT+SBML_DOT__peg_._225.
- PPi + Nicotinate ribonucleotide <-> PRPP + Niacin in the cytosol. Nicotinate D-ribonucleotide:diphosphate phosphoribosyltransferase (EC 2.4.2.11), encoded by 47770__SBML_DOT+SBML_DOT__peg_._224.

Genes: 47770__SBML_DOT+SBML_DOT__peg_._1008, 47770__SBML_DOT+SBML_DOT__peg_._1663, 47770__SBML_DOT+SBML_DOT__peg_._1777, 47770__SBML_DOT+SBML_DOT__peg_._1172, 47770__SBML_DOT+SBML_DOT__peg_._1344, 47770__SBML_DOT+SBML_DOT__peg_._224, 47770__SBML_DOT+SBML_DOT__peg_._1078, 47770__SBML_DOT+SBML_DOT__peg_._186, 47770__SBML_DOT+SBML_DOT__peg_._720, 47770__SBML_DOT+SBML_DOT__peg_._225